ecModel_batch (SysBioChalmers/EnzymeConstrained_humanModels): Estrogen metabolism (part 1 of 4)
Organism: Homo sapiens
742 reactions and 30 genes.

reaction | equation | compartment | EC | gene rule | PMID
(arm) | 2 H+ + O2 + testosterone -> pmet_HMR_2029 | cytosol | - | CYP1B1 or CYP1A1 or CYP2U1 or CYP2S1 or CYP3A7-CYP3A51P | -
(No1) | 2.2694e-06 prot_Q16678 [extracellular] + pmet_HMR_2029 [cytosol] -> 19-hydroxytestosterone [cytosol] + H2O [cytosol] | several | - | CYP1B1 | -
(arm) | 19-hydroxytestosterone + 2 H+ + O2 -> pmet_HMR_2030 | cytosol | - | CYP1B1 or CYP1A1 or CYP2U1 or CYP2S1 or CYP3A7-CYP3A51P | -
(No1) | 2.2694e-06 prot_Q16678 [extracellular] + pmet_HMR_2030 [cytosol] -> 19-oxo-testosterone [cytosol] + 2 H2O [cytosol] | several | - | CYP1B1 | -
(arm) | 19-oxo-testosterone + 2 H+ + O2 -> pmet_HMR_2031 | cytosol | - | CYP1B1 or CYP1A1 or CYP2U1 or CYP2S1 or CYP3A7-CYP3A51P | -
(No1) | 2.2694e-06 prot_Q16678 [extracellular] + pmet_HMR_2031 [cytosol] -> estradiol-17beta [cytosol] + formate [cytosol] + H2O [cytosol] | several | - | CYP1B1 | -
(arm) | estradiol-17beta + H+ + NADPH + O2 -> pmet_HMR_2042 | cytosol | - | CYP1B1 or CYP1A1 or CYP2U1 or CYP2S1 | -
(No1) | 2.1786e-05 prot_Q16678 [extracellular] + pmet_HMR_2042 [cytosol] -> 2-hydroxyestradiol-17beta [cytosol] + H2O [cytosol] + NADP+ [cytosol] | several | - | CYP1B1 | -
(arm) | 2-hydroxyestradiol-17beta + SAM -> pmet_HMR_2045 | cytosol | - | COMT or LRRC51 or TOMT | -
(No1) | 0.00028058 prot_P21964 [extracellular] + pmet_HMR_2045 [cytosol] -> 2-methoxyestradiol-17beta [cytosol] + H+ [cytosol] + SAH [cytosol] | several | - | COMT | -
(reversible) (arm) | 2-methoxyestradiol-17beta + H+ + SAH -> pmet_HMR_2045_REV | cytosol | - | COMT or LRRC51 or TOMT | -
(reversible) (No1) | 0.00028058 prot_P21964 [extracellular] + pmet_HMR_2045_REV [cytosol] -> 2-hydroxyestradiol-17beta [cytosol] + SAM [cytosol] | several | - | COMT | -
(reversible) (arm) | 2-hydroxyestradiol-17beta + SAM -> pmet_HMR_2044_REV | cytosol | - | COMT or LRRC51 or TOMT | -
(reversible) (No1) | 0.00028058 prot_P21964 [extracellular] + pmet_HMR_2044_REV [cytosol] -> 2-hydroxy-3-methoxy-17beta-estradiol [cytosol] + H+ [cytosol] + SAH [cytosol] | several | - | COMT | -
(arm) | 2-hydroxy-3-methoxy-17beta-estradiol + H+ + SAH -> pmet_HMR_2044 | cytosol | - | COMT or LRRC51 or TOMT | -
(No1) | 0.00028058 prot_P21964 [extracellular] + pmet_HMR_2044 [cytosol] -> 2-hydroxyestradiol-17beta [cytosol] + SAM [cytosol] | several | - | COMT | -
(reversible) (No1) | 2-hydroxyestradiol-17beta [cytosol] + H2O2 [cytosol] + 2.9026e-07 prot_P30041 [extracellular] -> 17beta-estradiol-2,3-semiquinone [cytosol] + 2 H+ [cytosol] + H2O [cytosol] | several | - | PRDX6 | -
(No1) | 17beta-estradiol-2,3-semiquinone [cytosol] + 2 H+ [cytosol] + H2O [cytosol] + 1.3275e-08 prot_P30041 [extracellular] -> 2-hydroxyestradiol-17beta [cytosol] + H2O2 [cytosol] | several | - | PRDX6 | -
(No2) | 0.00028058 prot_Q8WZ04 [extracellular] + pmet_HMR_2044 [cytosol] -> 2-hydroxyestradiol-17beta [cytosol] + SAM [cytosol] | several | - | LRRC51 | -
(reversible) (No2) | 0.00028058 prot_Q8WZ04 [extracellular] + pmet_HMR_2044_REV [cytosol] -> 2-hydroxy-3-methoxy-17beta-estradiol [cytosol] + H+ [cytosol] + SAH [cytosol] | several | - | LRRC51 | -
(reversible) (No2) | 0.00028058 prot_Q8WZ04 [extracellular] + pmet_HMR_2045_REV [cytosol] -> 2-hydroxyestradiol-17beta [cytosol] + SAM [cytosol] | several | - | LRRC51 | -
(No2) | 0.00028058 prot_Q8WZ04 [extracellular] + pmet_HMR_2045 [cytosol] -> 2-methoxyestradiol-17beta [cytosol] + H+ [cytosol] + SAH [cytosol] | several | - | LRRC51 | -
(No2) | 2.1786e-05 prot_P04798 [extracellular] + pmet_HMR_2042 [cytosol] -> 2-hydroxyestradiol-17beta [cytosol] + H2O [cytosol] + NADP+ [cytosol] | several | - | CYP1A1 | -
(No3) | 2.1786e-05 prot_Q7Z449 [extracellular] + pmet_HMR_2042 [cytosol] -> 2-hydroxyestradiol-17beta [cytosol] + H2O [cytosol] + NADP+ [cytosol] | several | - | CYP2U1 | -
(No4) | 2.1786e-05 prot_Q96SQ9 [extracellular] + pmet_HMR_2042 [cytosol] -> 2-hydroxyestradiol-17beta [cytosol] + H2O [cytosol] + NADP+ [cytosol] | several | - | CYP2S1 | -
(No2) | 2.2694e-06 prot_P04798 [extracellular] + pmet_HMR_2031 [cytosol] -> estradiol-17beta [cytosol] + formate [cytosol] + H2O [cytosol] | several | - | CYP1A1 | -
(No3) | 2.2694e-06 prot_Q7Z449 [extracellular] + pmet_HMR_2031 [cytosol] -> estradiol-17beta [cytosol] + formate [cytosol] + H2O [cytosol] | several | - | CYP2U1 | -
(No4) | 2.2694e-06 prot_Q96SQ9 [extracellular] + pmet_HMR_2031 [cytosol] -> estradiol-17beta [cytosol] + formate [cytosol] + H2O [cytosol] | several | - | CYP2S1 | -
(No2) | 2.2694e-06 prot_P04798 [extracellular] + pmet_HMR_2030 [cytosol] -> 19-oxo-testosterone [cytosol] + 2 H2O [cytosol] | several | - | CYP1A1 | -
(No3) | 2.2694e-06 prot_Q7Z449 [extracellular] + pmet_HMR_2030 [cytosol] -> 19-oxo-testosterone [cytosol] + 2 H2O [cytosol] | several | - | CYP2U1 | -
(No4) | 2.2694e-06 prot_Q96SQ9 [extracellular] + pmet_HMR_2030 [cytosol] -> 19-oxo-testosterone [cytosol] + 2 H2O [cytosol] | several | - | CYP2S1 | -
(No2) | 2.2694e-06 prot_P04798 [extracellular] + pmet_HMR_2029 [cytosol] -> 19-hydroxytestosterone [cytosol] + H2O [cytosol] | several | - | CYP1A1 | -
(No3) | 2.2694e-06 prot_Q7Z449 [extracellular] + pmet_HMR_2029 [cytosol] -> 19-hydroxytestosterone [cytosol] + H2O [cytosol] | several | - | CYP2U1 | -
(No4) | 2.2694e-06 prot_Q96SQ9 [extracellular] + pmet_HMR_2029 [cytosol] -> 19-hydroxytestosterone [cytosol] + H2O [cytosol] | several | - | CYP2S1 | -
(arm) | 4-androstene-3,17-dione + 2 H+ + O2 -> pmet_HMR_2032 | cytosol | - | CYP1B1 or CYP1A1 or CYP2U1 or CYP2S1 or CYP3A7-CYP3A51P | -
(No1) | 2.2694e-06 prot_Q16678 [extracellular] + pmet_HMR_2032 [cytosol] -> 19-hydroxyandrostenedione [cytosol] + H2O [cytosol] | several | - | CYP1B1 | -
(arm) | 19-hydroxyandrostenedione + 2 H+ + O2 -> pmet_HMR_2033 | cytosol | - | CYP1B1 or CYP1A1 or CYP2U1 or CYP2S1 or CYP3A7-CYP3A51P | -
(No1) | 2.2694e-06 prot_Q16678 [extracellular] + pmet_HMR_2033 [cytosol] -> 19-oxoandrostenedione [cytosol] + 2 H2O [cytosol] | several | - | CYP1B1 | -
(arm) | 19-oxoandrostenedione + 2 H+ + O2 -> pmet_HMR_2034 | cytosol | - | CYP1B1 or CYP1A1 or CYP2U1 or CYP2S1 or CYP3A7-CYP3A51P | -
(No1) | 2.2694e-06 prot_Q16678 [extracellular] + pmet_HMR_2034 [cytosol] -> estrone [cytosol] + formate [cytosol] + H2O [cytosol] | several | - | CYP1B1 | -
(arm) | estrone + H+ + NADPH -> pmet_HMR_2036 | cytosol | - | HSD17B1 or HSD17B7 or HSD17B12 or HSD17B11 or HSD17B8 | -
(No1) | 4.7893e-05 prot_P14061 [extracellular] + pmet_HMR_2036 [cytosol] -> estradiol-17beta [cytosol] + NADP+ [cytosol] | several | - | HSD17B1 | -
(No2) | 4.7893e-05 prot_P56937 [extracellular] + pmet_HMR_2036 [cytosol] -> estradiol-17beta [cytosol] + NADP+ [cytosol] | several | - | HSD17B7 | -
(No3) | 1.5518e-06 prot_Q53GQ0 [extracellular] + pmet_HMR_2036 [cytosol] -> estradiol-17beta [cytosol] + NADP+ [cytosol] | several | - | HSD17B12 | -
(No4) | 4.7893e-05 prot_Q8NBQ5 [extracellular] + pmet_HMR_2036 [cytosol] -> estradiol-17beta [cytosol] + NADP+ [cytosol] | several | - | HSD17B11 | -
(No5) | 1.5518e-06 prot_Q92506 [extracellular] + pmet_HMR_2036 [cytosol] -> estradiol-17beta [cytosol] + NADP+ [cytosol] | several | - | HSD17B8 | -
(arm) | estrone + H+ + NADPH + O2 -> pmet_HMR_2053 | cytosol | - | CYP1B1 or CYP1A1 or CYP2U1 or CYP2S1 | -
(No1) | 2.1786e-05 prot_Q16678 [extracellular] + pmet_HMR_2053 [cytosol] -> 16alpha-hydroxyestrone [cytosol] + H2O [cytosol] + NADP+ [cytosol] | several | - | CYP1B1 | -
(No2) | 2.1786e-05 prot_P04798 [extracellular] + pmet_HMR_2053 [cytosol] -> 16alpha-hydroxyestrone [cytosol] + H2O [cytosol] + NADP+ [cytosol] | several | - | CYP1A1 | -
(No3) | 2.1786e-05 prot_Q7Z449 [extracellular] + pmet_HMR_2053 [cytosol] -> 16alpha-hydroxyestrone [cytosol] + H2O [cytosol] + NADP+ [cytosol] | several | - | CYP2U1 | -
(No4) | 2.1786e-05 prot_Q96SQ9 [extracellular] + pmet_HMR_2053 [cytosol] -> 16alpha-hydroxyestrone [cytosol] + H2O [cytosol] + NADP+ [cytosol] | several | - | CYP2S1 | -
(No2) | 2.2694e-06 prot_P04798 [extracellular] + pmet_HMR_2034 [cytosol] -> estrone [cytosol] + formate [cytosol] + H2O [cytosol] | several | - | CYP1A1 | -
(No3) | 2.2694e-06 prot_Q7Z449 [extracellular] + pmet_HMR_2034 [cytosol] -> estrone [cytosol] + formate [cytosol] + H2O [cytosol] | several | - | CYP2U1 | -
(No4) | 2.2694e-06 prot_Q96SQ9 [extracellular] + pmet_HMR_2034 [cytosol] -> estrone [cytosol] + formate [cytosol] + H2O [cytosol] | several | - | CYP2S1 | -
(No2) | 2.2694e-06 prot_P04798 [extracellular] + pmet_HMR_2033 [cytosol] -> 19-oxoandrostenedione [cytosol] + 2 H2O [cytosol] | several | - | CYP1A1 | -
(No3) | 2.2694e-06 prot_Q7Z449 [extracellular] + pmet_HMR_2033 [cytosol] -> 19-oxoandrostenedione [cytosol] + 2 H2O [cytosol] | several | - | CYP2U1 | -
(No4) | 2.2694e-06 prot_Q96SQ9 [extracellular] + pmet_HMR_2033 [cytosol] -> 19-oxoandrostenedione [cytosol] + 2 H2O [cytosol] | several | - | CYP2S1 | -
(No2) | 2.2694e-06 prot_P04798 [extracellular] + pmet_HMR_2032 [cytosol] -> 19-hydroxyandrostenedione [cytosol] + H2O [cytosol] | several | - | CYP1A1 | -
(No3) | 2.2694e-06 prot_Q7Z449 [extracellular] + pmet_HMR_2032 [cytosol] -> 19-hydroxyandrostenedione [cytosol] + H2O [cytosol] | several | - | CYP2U1 | -
(No4) | 2.2694e-06 prot_Q96SQ9 [extracellular] + pmet_HMR_2032 [cytosol] -> 19-hydroxyandrostenedione [cytosol] + H2O [cytosol] | several | - | CYP2S1 | -
(arm) | estrone 3-sulfate + H2O -> pmet_HMR_2038 | cytosol | - | ARSD or STS or ARSL | -
(No1) | pmet_HMR_2038 [cytosol] + 1.6534e-05 prot_P51689 [extracellular] -> estrone [cytosol] + H+ [cytosol] + sulfate [cytosol] | several | - | ARSD | -
(No2) | 4.2867e-05 prot_P08842 [extracellular] + pmet_HMR_2038 [cytosol] -> estrone [cytosol] + H+ [cytosol] + sulfate [cytosol] | several | - | STS | -
(No3) | pmet_HMR_2038 [cytosol] + 1.6534e-05 prot_P51690 [extracellular] -> estrone [cytosol] + H+ [cytosol] + sulfate [cytosol] | several | - | ARSL | -
(arm) | estradiol-17beta + H+ + NADPH + O2 -> pmet_HMR_2043 | endoplasmic reticulum | - | CYP1B1 or CYP1A1 or CYP2U1 or CYP2S1 | -
(No1) | 2.1786e-05 prot_Q16678 [extracellular] + pmet_HMR_2043 [endoplasmic reticulum] -> 2-hydroxyestradiol-17beta [endoplasmic reticulum] + H2O [endoplasmic reticulum] + NADP+ [endoplasmic reticulum] | several | - | CYP1B1 | -
(No2) | 2.1786e-05 prot_P04798 [extracellular] + pmet_HMR_2043 [endoplasmic reticulum] -> 2-hydroxyestradiol-17beta [endoplasmic reticulum] + H2O [endoplasmic reticulum] + NADP+ [endoplasmic reticulum] | several | - | CYP1A1 | -
(No3) | 2.1786e-05 prot_Q7Z449 [extracellular] + pmet_HMR_2043 [endoplasmic reticulum] -> 2-hydroxyestradiol-17beta [endoplasmic reticulum] + H2O [endoplasmic reticulum] + NADP+ [endoplasmic reticulum] | several | - | CYP2U1 | -
(No4) | 2.1786e-05 prot_Q96SQ9 [extracellular] + pmet_HMR_2043 [endoplasmic reticulum] -> 2-hydroxyestradiol-17beta [endoplasmic reticulum] + H2O [endoplasmic reticulum] + NADP+ [endoplasmic reticulum] | several | - | CYP2S1 | -
(arm) | estrone + H+ + NADPH + O2 -> pmet_HMR_2054 | endoplasmic reticulum | - | CYP1B1 or CYP1A1 or CYP2U1 or CYP2S1 | -
(No1) | 2.1786e-05 prot_Q16678 [extracellular] + pmet_HMR_2054 [endoplasmic reticulum] -> 16alpha-hydroxyestrone [endoplasmic reticulum] + H2O [endoplasmic reticulum] + NADP+ [endoplasmic reticulum] | several | - | CYP1B1 | -
(No2) | 2.1786e-05 prot_P04798 [extracellular] + pmet_HMR_2054 [endoplasmic reticulum] -> 16alpha-hydroxyestrone [endoplasmic reticulum] + H2O [endoplasmic reticulum] + NADP+ [endoplasmic reticulum] | several | - | CYP1A1 | -
(No3) | 2.1786e-05 prot_Q7Z449 [extracellular] + pmet_HMR_2054 [endoplasmic reticulum] -> 16alpha-hydroxyestrone [endoplasmic reticulum] + H2O [endoplasmic reticulum] + NADP+ [endoplasmic reticulum] | several | - | CYP2U1 | -
(No4) | 2.1786e-05 prot_Q96SQ9 [extracellular] + pmet_HMR_2054 [endoplasmic reticulum] -> 16alpha-hydroxyestrone [endoplasmic reticulum] + H2O [endoplasmic reticulum] + NADP+ [endoplasmic reticulum] | several | - | CYP2S1 | -
(arm) | 4-hydroxy-17beta-estradiol + SAM -> pmet_HMR_2048 | cytosol | - | COMT or LRRC51 or TOMT | -
(No1) | 0.00028058 prot_P21964 [extracellular] + pmet_HMR_2048 [cytosol] -> 4-methoxy-17beta-estradiol [cytosol] + H+ [cytosol] + SAH [cytosol] | several | - | COMT | -
(reversible) (arm) | 4-methoxy-17beta-estradiol + H+ + SAH -> pmet_HMR_2048_REV | cytosol | - | COMT or LRRC51 or TOMT | -
(reversible) (No1) | 0.00028058 prot_P21964 [extracellular] + pmet_HMR_2048_REV [cytosol] -> 4-hydroxy-17beta-estradiol [cytosol] + SAM [cytosol] | several | - | COMT | -
(reversible) (No1) | 4-hydroxy-17beta-estradiol [cytosol] + H2O2 [cytosol] + 2.9026e-07 prot_P30041 [extracellular] -> 17beta-estradiol-3,4-semiquinone [cytosol] + 2 H2O [cytosol] | several | - | PRDX6 | -
(No1) | 17beta-estradiol-3,4-semiquinone [cytosol] + 2 H2O [cytosol] + 1.3275e-08 prot_P30041 [extracellular] -> 4-hydroxy-17beta-estradiol [cytosol] + H2O2 [cytosol] | several | - | PRDX6 | -
(reversible) (No2) | 0.00028058 prot_Q8WZ04 [extracellular] + pmet_HMR_2048_REV [cytosol] -> 4-hydroxy-17beta-estradiol [cytosol] + SAM [cytosol] | several | - | LRRC51 | -
(No2) | 0.00028058 prot_Q8WZ04 [extracellular] + pmet_HMR_2048 [cytosol] -> 4-methoxy-17beta-estradiol [cytosol] + H+ [cytosol] + SAH [cytosol] | several | - | LRRC51 | -
(arm) | 4-hydroxyestrone + SAM -> pmet_HMR_2052 | cytosol | - | COMT or LRRC51 or TOMT | -
(No1) | 0.00028058 prot_P21964 [extracellular] + pmet_HMR_2052 [cytosol] -> 4-methoxyestrone [cytosol] + H+ [cytosol] + SAH [cytosol] | several | - | COMT | -
(reversible) (arm) | 4-methoxyestrone + H+ + SAH -> pmet_HMR_2052_REV | cytosol | - | COMT or LRRC51 or TOMT | -
(reversible) (No1) | 0.00028058 prot_P21964 [extracellular] + pmet_HMR_2052_REV [cytosol] -> 4-hydroxyestrone [cytosol] + SAM [cytosol] | several | - | COMT | -
(No1) | 4-hydroxyestrone [cytosol] + H2O2 [cytosol] + 2.9026e-07 prot_P30041 [extracellular] -> estrone-3,4-semiquinone [cytosol] + 2 H+ [cytosol] + H2O [cytosol] | several | - | PRDX6 | -
(reversible) (No1) | estrone-3,4-semiquinone [cytosol] + 2 H+ [cytosol] + H2O [cytosol] + 1.3275e-08 prot_P30041 [extracellular] -> 4-hydroxyestrone [cytosol] + H2O2 [cytosol] | several | - | PRDX6 | -
(reversible) (No2) | 0.00028058 prot_Q8WZ04 [extracellular] + pmet_HMR_2052_REV [cytosol] -> 4-hydroxyestrone [cytosol] + SAM [cytosol] | several | - | LRRC51 | -
(No2) | 0.00028058 prot_Q8WZ04 [extracellular] + pmet_HMR_2052 [cytosol] -> 4-methoxyestrone [cytosol] + H+ [cytosol] + SAH [cytosol] | several | - | LRRC51 | -
(arm) | 2-hydroxyestrone + SAM -> pmet_HMR_2058 | cytosol | - | COMT or LRRC51 or TOMT | -
(No1) | 0.00028058 prot_P21964 [extracellular] + pmet_HMR_2058 [cytosol] -> 2-methoxyestrone [cytosol] + H+ [cytosol] + SAH [cytosol] | several | - | COMT | -
(reversible) (arm) | 2-methoxyestrone + H+ + SAH -> pmet_HMR_2058_REV | cytosol | - | COMT or LRRC51 or TOMT | -
(reversible) (No1) | 0.00028058 prot_P21964 [extracellular] + pmet_HMR_2058_REV [cytosol] -> 2-hydroxyestrone [cytosol] + SAM [cytosol] | several | - | COMT | -
(No1) | 2-hydroxyestrone [cytosol] + H2O2 [cytosol] + 2.9026e-07 prot_P30041 [extracellular] -> estrone-2,3-semiquinone [cytosol] + 2 H+ [cytosol] + H2O [cytosol] | several | - | PRDX6 | -
(reversible) (No1) | estrone-2,3-semiquinone [cytosol] + 2 H+ [cytosol] + H2O [cytosol] + 1.3275e-08 prot_P30041 [extracellular] -> 2-hydroxyestrone [cytosol] + H2O2 [cytosol] | several | - | PRDX6 | -
(reversible) (arm) | 2-hydroxyestrone + SAM -> pmet_HMR_2060_REV | cytosol | - | COMT or LRRC51 or TOMT | -
(reversible) (No1) | 0.00028058 prot_P21964 [extracellular] + pmet_HMR_2060_REV [cytosol] -> 2-hydroxy-3-methoxyestrone [cytosol] + H+ [cytosol] + SAH [cytosol] | several | - | COMT | -
(arm) | 2-hydroxy-3-methoxyestrone + H+ + SAH -> pmet_HMR_2060 | cytosol | - | COMT or LRRC51 or TOMT | -
(No1) | 0.00028058 prot_P21964 [extracellular] + pmet_HMR_2060 [cytosol] -> 2-hydroxyestrone [cytosol] + SAM [cytosol] | several | - | COMT | -
(No2) | 0.00028058 prot_Q8WZ04 [extracellular] + pmet_HMR_2060 [cytosol] -> 2-hydroxyestrone [cytosol] + SAM [cytosol] | several | - | LRRC51 | -
(reversible) (No2) | 0.00028058 prot_Q8WZ04 [extracellular] + pmet_HMR_2060_REV [cytosol] -> 2-hydroxy-3-methoxyestrone [cytosol] + H+ [cytosol] + SAH [cytosol] | several | - | LRRC51 | -
(reversible) (No2) | 0.00028058 prot_Q8WZ04 [extracellular] + pmet_HMR_2058_REV [cytosol] -> 2-hydroxyestrone [cytosol] + SAM [cytosol] | several | - | LRRC51 | -
(No2) | 0.00028058 prot_Q8WZ04 [extracellular] + pmet_HMR_2058 [cytosol] -> 2-methoxyestrone [cytosol] + H+ [cytosol] + SAH [cytosol] | several | - | LRRC51 | -
(arm) | 2-hydroxyestrone + SAM -> pmet_HMR_2059 | endoplasmic reticulum | - | COMT or LRRC51 or TOMT | -
(No1) | 0.00028058 prot_P21964 [extracellular] + pmet_HMR_2059 [endoplasmic reticulum] -> 2-methoxyestrone [endoplasmic reticulum] + H+ [endoplasmic reticulum] + SAH [endoplasmic reticulum] | several | - | COMT | -
(reversible) (arm) | 2-methoxyestrone + H+ + SAH -> pmet_HMR_2059_REV | endoplasmic reticulum | - | COMT or LRRC51 or TOMT | -
(reversible) (No1) | 0.00028058 prot_P21964 [extracellular] + pmet_HMR_2059_REV [endoplasmic reticulum] -> 2-hydroxyestrone [endoplasmic reticulum] + SAM [endoplasmic reticulum] | several | - | COMT | -
(No1) | 2-hydroxyestrone [endoplasmic reticulum] + H2O2 [endoplasmic reticulum] + 2.9026e-07 prot_P30041 [extracellular] -> estrone-2,3-semiquinone [endoplasmic reticulum] + 2 H+ [endoplasmic reticulum] + H2O [endoplasmic reticulum] | several | - | PRDX6 | -
(reversible) (No1) | estrone-2,3-semiquinone [endoplasmic reticulum] + 2 H+ [endoplasmic reticulum] + H2O [endoplasmic reticulum] + 1.3275e-08 prot_P30041 [extracellular] -> 2-hydroxyestrone [endoplasmic reticulum] + H2O2 [endoplasmic reticulum] | several | - | PRDX6 | -
(reversible) (No2) | 0.00028058 prot_Q8WZ04 [extracellular] + pmet_HMR_2059_REV [endoplasmic reticulum] -> 2-hydroxyestrone [endoplasmic reticulum] + SAM [endoplasmic reticulum] | several | - | LRRC51 | -
(No2) | 0.00028058 prot_Q8WZ04 [extracellular] + pmet_HMR_2059 [endoplasmic reticulum] -> 2-methoxyestrone [endoplasmic reticulum] + H+ [endoplasmic reticulum] + SAH [endoplasmic reticulum] | several | - | LRRC51 | -
(arm) | 2-hydroxyestrone-1-S-glutathione -> pmet_HMR_2068 | cytosol | - | MGST1 or GSTO2 or GSTP1 or MGST2 or GSTT2 or GSTZ1 or GSTT2B or MGST3 or GSTO1 or GSTM4 or GSTA4 or GSTK1 or GSTM2 | -
(No1) | 2.8935e-08 prot_P10620 [extracellular] + pmet_HMR_2068 [cytosol] -> estrone-2,3-quinone [cytosol] + GSH [cytosol] | several | - | MGST1 | -
(reversible) (arm) | estrone-2,3-quinone + GSH -> pmet_HMR_2068_REV | cytosol | - | MGST1 or GSTO2 or GSTP1 or MGST2 or GSTT2 or GSTZ1 or GSTT2B or MGST3 or GSTO1 or GSTM4 or GSTA4 or GSTK1 or GSTM2 | -
(reversible) (No1) | 2.0276e-07 prot_P10620 [extracellular] + pmet_HMR_2068_REV [cytosol] -> 2-hydroxyestrone-1-S-glutathione [cytosol] | several | - | MGST1 | -
(reversible) (No2) | 2.0276e-07 prot_Q9H4Y5 [extracellular] + pmet_HMR_2068_REV [cytosol] -> 2-hydroxyestrone-1-S-glutathione [cytosol] | several | - | GSTO2 | -
(reversible) (No3) | 2.0276e-07 prot_P09211 [extracellular] + pmet_HMR_2068_REV [cytosol] -> 2-hydroxyestrone-1-S-glutathione [cytosol] | several | - | GSTP1 | -
(reversible) (No4) | 2.0276e-07 prot_Q99735 [extracellular] + pmet_HMR_2068_REV [cytosol] -> 2-hydroxyestrone-1-S-glutathione [cytosol] | several | - | MGST2 | -
(reversible) (No5) | 2.0276e-07 prot_O43708 [extracellular] + pmet_HMR_2068_REV [cytosol] -> 2-hydroxyestrone-1-S-glutathione [cytosol] | several | - | GSTZ1 | -
(reversible) (No6) | 2.0276e-07 prot_P0CG30 [extracellular] + pmet_HMR_2068_REV [cytosol] -> 2-hydroxyestrone-1-S-glutathione [cytosol] | several | - | GSTT2B | -
(reversible) (No7) | 2.0276e-07 prot_O14880 [extracellular] + pmet_HMR_2068_REV [cytosol] -> 2-hydroxyestrone-1-S-glutathione [cytosol] | several | - | MGST3 | -
(reversible) (No8) | 2.0276e-07 prot_P78417 [extracellular] + pmet_HMR_2068_REV [cytosol] -> 2-hydroxyestrone-1-S-glutathione [cytosol] | several | - | GSTO1 | -
(reversible) (No9) | 2.0276e-07 prot_Q03013 [extracellular] + pmet_HMR_2068_REV [cytosol] -> 2-hydroxyestrone-1-S-glutathione [cytosol] | several | - | GSTM4 | -
(reversible) (No10) | 2.0276e-07 prot_O15217 [extracellular] + pmet_HMR_2068_REV [cytosol] -> 2-hydroxyestrone-1-S-glutathione [cytosol] | several | - | GSTA4 | -
(reversible) (No11) | 2.0276e-07 prot_Q9Y2Q3 [extracellular] + pmet_HMR_2068_REV [cytosol] -> 2-hydroxyestrone-1-S-glutathione [cytosol] | several | - | GSTK1 | -
(reversible) (No12) | 2.0276e-07 prot_P28161 [extracellular] + pmet_HMR_2068_REV [cytosol] -> 2-hydroxyestrone-1-S-glutathione [cytosol] | several | - | GSTM2 | -
(reversible) (arm) | estrone-2,3-quinone + GSH -> pmet_HMR_2072_REV | cytosol | - | MGST1 or GSTO2 or GSTP1 or MGST2 or GSTT2 or GSTZ1 or GSTT2B or MGST3 or GSTO1 or GSTM4 or GSTA4 or GSTK1 or GSTM2 | -
(reversible) (No1) | 2.0276e-07 prot_P10620 [extracellular] + pmet_HMR_2072_REV [cytosol] -> 2-hydroxyestrone-4-S-glutathione [cytosol] | several | - | MGST1 | -
(arm) | 2-hydroxyestrone-4-S-glutathione -> pmet_HMR_2072 | cytosol | - | MGST1 or GSTO2 or GSTP1 or MGST2 or GSTT2 or GSTZ1 or GSTT2B or MGST3 or GSTO1 or GSTM4 or GSTA4 or GSTK1 or GSTM2 | -
(No1) | 2.8935e-08 prot_P10620 [extracellular] + pmet_HMR_2072 [cytosol] -> estrone-2,3-quinone [cytosol] + GSH [cytosol] | several | - | MGST1 | -
(arm) | 17beta-estradiol-3,4-quinone + GSH -> pmet_HMR_2095 | cytosol | - | MGST1 or GSTO2 or GSTP1 or MGST2 or GSTT2 or GSTZ1 or GSTT2B or MGST3 or GSTO1 or GSTM4 or GSTA4 or GSTK1 or GSTM2 | -
(No1) | 2.0276e-07 prot_P10620 [extracellular] + pmet_HMR_2095 [cytosol] -> 4-hydroxy-17beta-estradiol-2-S-glutathione [cytosol] | several | - | MGST1 | -
(reversible) (arm) | 4-hydroxy-17beta-estradiol-2-S-glutathione -> pmet_HMR_2095_REV | cytosol | - | MGST1 or GSTO2 or GSTP1 or MGST2 or GSTT2 or GSTZ1 or GSTT2B or MGST3 or GSTO1 or GSTM4 or GSTA4 or GSTK1 or GSTM2 | -
(reversible) (No1) | 2.8935e-08 prot_P10620 [extracellular] + pmet_HMR_2095_REV [cytosol] -> 17beta-estradiol-3,4-quinone [cytosol] + GSH [cytosol] | several | - | MGST1 | -
(arm) | 17beta-estradiol-2,3-quinone + GSH -> pmet_HMR_2106 | cytosol | - | MGST1 or GSTO2 or GSTP1 or MGST2 or GSTT2 or GSTZ1 or GSTT2B or MGST3 or GSTO1 or GSTM4 or GSTA4 or GSTK1 or GSTM2 | -
(No1) | 2.0276e-07 prot_P10620 [extracellular] + pmet_HMR_2106 [cytosol] -> 2-hydroxy-17beta-estradiol-4-S-glutathione [cytosol] | several | - | MGST1 | -
(reversible) (arm) | 2-hydroxy-17beta-estradiol-4-S-glutathione -> pmet_HMR_2106_REV | cytosol | - | MGST1 or GSTO2 or GSTP1 or MGST2 or GSTT2 or GSTZ1 or GSTT2B or MGST3 or GSTO1 or GSTM4 or GSTA4 or GSTK1 or GSTM2 | -
(reversible) (No1) | 2.8935e-08 prot_P10620 [extracellular] + pmet_HMR_2106_REV [cytosol] -> 17beta-estradiol-2,3-quinone [cytosol] + GSH [cytosol] | several | - | MGST1 | -
(arm) | 17beta-estradiol-2,3-quinone + GSH -> pmet_HMR_2110 | cytosol | - | MGST1 or GSTO2 or GSTP1 or MGST2 or GSTT2 or GSTZ1 or GSTT2B or MGST3 or GSTO1 or GSTM4 or GSTA4 or GSTK1 or GSTM2 | -
(No1) | 2.0276e-07 prot_P10620 [extracellular] + pmet_HMR_2110 [cytosol] -> 2-hydroxy-17beta-estradiol-1-S-glutathione [cytosol] | several | - | MGST1 | -
(reversible) (arm) | 2-hydroxy-17beta-estradiol-1-S-glutathione -> pmet_HMR_2110_REV | cytosol | - | MGST1 or GSTO2 or GSTP1 or MGST2 or GSTT2 or GSTZ1 or GSTT2B or MGST3 or GSTO1 or GSTM4 or GSTA4 or GSTK1 or GSTM2 | -
(reversible) (No1) | 2.8935e-08 prot_P10620 [extracellular] + pmet_HMR_2110_REV [cytosol] -> 17beta-estradiol-2,3-quinone [cytosol] + GSH [cytosol] | several | - | MGST1 | -
(reversible) (arm) | estrone-3,4-quinone + GSH -> pmet_HMR_2083_REV | cytosol | - | MGST1 or GSTO2 or GSTP1 or MGST2 or GSTT2 or GSTZ1 or GSTT2B or MGST3 or GSTO1 or GSTM4 or GSTA4 or GSTK1 or GSTM2 | -
(reversible) (No1) | 2.0276e-07 prot_P10620 [extracellular] + pmet_HMR_2083_REV [cytosol] -> 4-hydroxyestrone-2-S-glutathione [cytosol] | several | - | MGST1 | -
(arm) | 4-hydroxyestrone-2-S-glutathione -> pmet_HMR_2083 | cytosol | - | MGST1 or GSTO2 or GSTP1 or MGST2 or GSTT2 or GSTZ1 or GSTT2B or MGST3 or GSTO1 or GSTM4 or GSTA4 or GSTK1 or GSTM2 | -
(No1) | 2.8935e-08 prot_P10620 [extracellular] + pmet_HMR_2083 [cytosol] -> estrone-3,4-quinone [cytosol] + GSH [cytosol] | several | - | MGST1 | -
(No2) | 2.8935e-08 prot_Q9H4Y5 [extracellular] + pmet_HMR_2083 [cytosol] -> estrone-3,4-quinone [cytosol] + GSH [cytosol] | several | - | GSTO2 | -
(No3) | 2.8935e-08 prot_P09211 [extracellular] + pmet_HMR_2083 [cytosol] -> estrone-3,4-quinone [cytosol] + GSH [cytosol] | several | - | GSTP1 | -
(No4) | 2.8935e-08 prot_Q99735 [extracellular] + pmet_HMR_2083 [cytosol] -> estrone-3,4-quinone [cytosol] + GSH [cytosol] | several | - | MGST2 | -
(No5) | 2.8935e-08 prot_O43708 [extracellular] + pmet_HMR_2083 [cytosol] -> estrone-3,4-quinone [cytosol] + GSH [cytosol] | several | - | GSTZ1 | -
(No6) | 2.8935e-08 prot_P0CG30 [extracellular] + pmet_HMR_2083 [cytosol] -> estrone-3,4-quinone [cytosol] + GSH [cytosol] | several | - | GSTT2B | -
(No7) | 2.8935e-08 prot_O14880 [extracellular] + pmet_HMR_2083 [cytosol] -> estrone-3,4-quinone [cytosol] + GSH [cytosol] | several | - | MGST3 | -
(No8) | 2.8935e-08 prot_P78417 [extracellular] + pmet_HMR_2083 [cytosol] -> estrone-3,4-quinone [cytosol] + GSH [cytosol] | several | - | GSTO1 | -
(No9) | 2.8935e-08 prot_Q03013 [extracellular] + pmet_HMR_2083 [cytosol] -> estrone-3,4-quinone [cytosol] + GSH [cytosol] | several | - | GSTM4 | -
(No10) | 2.8935e-08 prot_O15217 [extracellular] + pmet_HMR_2083 [cytosol] -> estrone-3,4-quinone [cytosol] + GSH [cytosol] | several | - | GSTA4 | -
(No11) | 2.8935e-08 prot_Q9Y2Q3 [extracellular] + pmet_HMR_2083 [cytosol] -> estrone-3,4-quinone [cytosol] + GSH [cytosol] | several | - | GSTK1 | -
(No12) | 2.8935e-08 prot_P28161 [extracellular] + pmet_HMR_2083 [cytosol] -> estrone-3,4-quinone [cytosol] + GSH [cytosol] | several | - | GSTM2 | -
(reversible) (No2) | 2.0276e-07 prot_Q9H4Y5 [extracellular] + pmet_HMR_2083_REV [cytosol] -> 4-hydroxyestrone-2-S-glutathione [cytosol] | several | - | GSTO2 | -
(reversible) (No3) | 2.0276e-07 prot_P09211 [extracellular] + pmet_HMR_2083_REV [cytosol] -> 4-hydroxyestrone-2-S-glutathione [cytosol] | several | - | GSTP1 | -
(reversible) (No4) | 2.0276e-07 prot_Q99735 [extracellular] + pmet_HMR_2083_REV [cytosol] -> 4-hydroxyestrone-2-S-glutathione [cytosol] | several | - | MGST2 | -
(reversible) (No5) | 2.0276e-07 prot_O43708 [extracellular] + pmet_HMR_2083_REV [cytosol] -> 4-hydroxyestrone-2-S-glutathione [cytosol] | several | - | GSTZ1 | -
(reversible) (No6) | 2.0276e-07 prot_P0CG30 [extracellular] + pmet_HMR_2083_REV [cytosol] -> 4-hydroxyestrone-2-S-glutathione [cytosol] | several | - | GSTT2B | -
(reversible) (No7) | 2.0276e-07 prot_O14880 [extracellular] + pmet_HMR_2083_REV [cytosol] -> 4-hydroxyestrone-2-S-glutathione [cytosol] | several | - | MGST3 | -
(reversible) (No8) | 2.0276e-07 prot_P78417 [extracellular] + pmet_HMR_2083_REV [cytosol] -> 4-hydroxyestrone-2-S-glutathione [cytosol] | several | - | GSTO1 | -
(reversible) (No9) | 2.0276e-07 prot_Q03013 [extracellular] + pmet_HMR_2083_REV [cytosol] -> 4-hydroxyestrone-2-S-glutathione [cytosol] | several | - | GSTM4 | -
(reversible) (No10) | 2.0276e-07 prot_O15217 [extracellular] + pmet_HMR_2083_REV [cytosol] -> 4-hydroxyestrone-2-S-glutathione [cytosol] | several | - | GSTA4 | -
(reversible) (No11) | 2.0276e-07 prot_Q9Y2Q3 [extracellular] + pmet_HMR_2083_REV [cytosol] -> 4-hydroxyestrone-2-S-glutathione [cytosol] | several | - | GSTK1 | -
(reversible) (No12) | 2.0276e-07 prot_P28161 [extracellular] + pmet_HMR_2083_REV [cytosol] -> 4-hydroxyestrone-2-S-glutathione [cytosol] | several | - | GSTM2 | -
(reversible) (No2) | 2.8935e-08 prot_Q9H4Y5 [extracellular] + pmet_HMR_2110_REV [cytosol] -> 17beta-estradiol-2,3-quinone [cytosol] + GSH [cytosol] | several | - | GSTO2 | -
(reversible) (No3) | 2.8935e-08 prot_P09211 [extracellular] + pmet_HMR_2110_REV [cytosol] -> 17beta-estradiol-2,3-quinone [cytosol] + GSH [cytosol] | several | - | GSTP1 | -
(reversible) (No4) | 2.8935e-08 prot_Q99735 [extracellular] + pmet_HMR_2110_REV [cytosol] -> 17beta-estradiol-2,3-quinone [cytosol] + GSH [cytosol] | several | - | MGST2 | -
(reversible) (No5) | 2.8935e-08 prot_O43708 [extracellular] + pmet_HMR_2110_REV [cytosol] -> 17beta-estradiol-2,3-quinone [cytosol] + GSH [cytosol] | several | - | GSTZ1 | -
(reversible) (No6) | 2.8935e-08 prot_P0CG30 [extracellular] + pmet_HMR_2110_REV [cytosol] -> 17beta-estradiol-2,3-quinone [cytosol] + GSH [cytosol] | several | - | GSTT2B | -
(reversible) (No7) | 2.8935e-08 prot_O14880 [extracellular] + pmet_HMR_2110_REV [cytosol] -> 17beta-estradiol-2,3-quinone [cytosol] + GSH [cytosol] | several | - | MGST3 | -
(reversible) (No8) | 2.8935e-08 prot_P78417 [extracellular] + pmet_HMR_2110_REV [cytosol] -> 17beta-estradiol-2,3-quinone [cytosol] + GSH [cytosol] | several | - | GSTO1 | -
(reversible) (No9) | 2.8935e-08 prot_Q03013 [extracellular] + pmet_HMR_2110_REV [cytosol] -> 17beta-estradiol-2,3-quinone [cytosol] + GSH [cytosol] | several | - | GSTM4 | -
(reversible) (No10) | 2.8935e-08 prot_O15217 [extracellular] + pmet_HMR_2110_REV [cytosol] -> 17beta-estradiol-2,3-quinone [cytosol] + GSH [cytosol] | several | - | GSTA4 | -
(reversible) (No11) | 2.8935e-08 prot_Q9Y2Q3 [extracellular] + pmet_HMR_2110_REV [cytosol] -> 17beta-estradiol-2,3-quinone [cytosol] + GSH [cytosol] | several | - | GSTK1 | -
(reversible) (No12) | 2.8935e-08 prot_P28161 [extracellular] + pmet_HMR_2110_REV [cytosol] -> 17beta-estradiol-2,3-quinone [cytosol] + GSH [cytosol] | several | - | GSTM2 | -
(No2) | 2.0276e-07 prot_Q9H4Y5 [extracellular] + pmet_HMR_2110 [cytosol] -> 2-hydroxy-17beta-estradiol-1-S-glutathione [cytosol] | several | - | GSTO2 | -
(No3) | 2.0276e-07 prot_P09211 [extracellular] + pmet_HMR_2110 [cytosol] -> 2-hydroxy-17beta-estradiol-1-S-glutathione [cytosol] | several | - | GSTP1 | -
(No4) | 2.0276e-07 prot_Q99735 [extracellular] + pmet_HMR_2110 [cytosol] -> 2-hydroxy-17beta-estradiol-1-S-glutathione [cytosol] | several | - | MGST2 | -
(No5) | 2.0276e-07 prot_O43708 [extracellular] + pmet_HMR_2110 [cytosol] -> 2-hydroxy-17beta-estradiol-1-S-glutathione [cytosol] | several | - | GSTZ1 | -
(No6) | 2.0276e-07 prot_P0CG30 [extracellular] + pmet_HMR_2110 [cytosol] -> 2-hydroxy-17beta-estradiol-1-S-glutathione [cytosol] | several | - | GSTT2B | -
(No7) | 2.0276e-07 prot_O14880 [extracellular] + pmet_HMR_2110 [cytosol] -> 2-hydroxy-17beta-estradiol-1-S-glutathione [cytosol] | several | - | MGST3 | -
(No8) | 2.0276e-07 prot_P78417 [extracellular] + pmet_HMR_2110 [cytosol] -> 2-hydroxy-17beta-estradiol-1-S-glutathione [cytosol] | several | - | GSTO1 | -
(No9) | 2.0276e-07 prot_Q03013 [extracellular] + pmet_HMR_2110 [cytosol] -> 2-hydroxy-17beta-estradiol-1-S-glutathione [cytosol] | several | - | GSTM4 | -
(No10) | 2.0276e-07 prot_O15217 [extracellular] + pmet_HMR_2110 [cytosol] -> 2-hydroxy-17beta-estradiol-1-S-glutathione [cytosol] | several | - | GSTA4 | -
(No11) | 2.0276e-07 prot_Q9Y2Q3 [extracellular] + pmet_HMR_2110 [cytosol] -> 2-hydroxy-17beta-estradiol-1-S-glutathione [cytosol] | several | - | GSTK1 | -
(No12) | 2.0276e-07 prot_P28161 [extracellular] + pmet_HMR_2110 [cytosol] -> 2-hydroxy-17beta-estradiol-1-S-glutathione [cytosol] | several | - | GSTM2 | -
(reversible) (No2) | 2.8935e-08 prot_Q9H4Y5 [extracellular] + pmet_HMR_2106_REV [cytosol] -> 17beta-estradiol-2,3-quinone [cytosol] + GSH [cytosol] | several | - | GSTO2 | -
(reversible) (No3) | 2.8935e-08 prot_P09211 [extracellular] + pmet_HMR_2106_REV [cytosol] -> 17beta-estradiol-2,3-quinone [cytosol] + GSH [cytosol] | several | - | GSTP1 | -
(reversible) (No4) | 2.8935e-08 prot_Q99735 [extracellular] + pmet_HMR_2106_REV [cytosol] -> 17beta-estradiol-2,3-quinone [cytosol] + GSH [cytosol] | several | - | MGST2 | -
(reversible) (No5) | 2.8935e-08 prot_O43708 [extracellular] + pmet_HMR_2106_REV [cytosol] -> 17beta-estradiol-2,3-quinone [cytosol] + GSH [cytosol] | several | - | GSTZ1 | -
(reversible) (No6) | 2.8935e-08 prot_P0CG30 [extracellular] + pmet_HMR_2106_REV [cytosol] -> 17beta-estradiol-2,3-quinone [cytosol] + GSH [cytosol] | several | - | GSTT2B | -
(reversible) (No7) | 2.8935e-08 prot_O14880 [extracellular] + pmet_HMR_2106_REV [cytosol] -> 17beta-estradiol-2,3-quinone [cytosol] + GSH [cytosol] | several | - | MGST3 | -
(reversible) (No8) | 2.8935e-08 prot_P78417 [extracellular] + pmet_HMR_2106_REV [cytosol] -> 17beta-estradiol-2,3-quinone [cytosol] + GSH [cytosol] | several | - | GSTO1 | -